155615.5 (emmamglass/PATHGENN): Glycolysis / Gluconeogenesis
Organism: Fusobacterium nucleatum
25 reactions and 25 genes.
The model file names no subsystems; reactions are grouped by the subsystem or pathway that their identifiers have in BiGG, VMH, KEGG or MetaCyc, so a group may be only a fragment of its pathway.
Identifiers like bpw:WESB_1395 are KEGG genes, often of other species, which seem to stand in for this genome's matching genes.

1. ATP:alpha-D-glucose 6-phosphotransferase, EC 2.7.1.1, 2.7.1.2
   ATP + ALPHA-D-GLUCOSE <=> ADP + 6-O-phosphonato-alpha-D-glucopyranose + H+  (cytosol)
   Genes: bpw:WESB_1395 or myl:C3E77_01360 or fnc:HMPREF0946_00610 or fmo:C4N19_01680

2. RXN-6182, EC 5.3.1.9
   6-O-phosphonato-alpha-D-glucopyranose <=> 6-O-phosphonato-beta-D-fructofuranose  (cytosol)
   Genes: fnc:HMPREF0946_01935

3. 6-phosphofructokinase, EC 2.7.1.11
   6-O-phosphonato-beta-D-fructofuranose + ATP <=> 1,6-di-O-phosphonato-beta-D-fructofuranose + ADP + H+  (cytosol)
   Genes: fnc:HMPREF0946_01975

4. D-fructose 1,6-diphosphatase, EC 3.1.3.11
   H2O + 1,6-di-O-phosphonato-beta-D-fructofuranose <=> Phosphate + 6-O-phosphonato-beta-D-fructofuranose  (cytosol)
   Genes: fnt:HMPREF0405_00632 or fnc:HMPREF0946_00279

5. 1,6-Diphosphofructose aldolase, EC 4.1.2.13
   1,6-di-O-phosphonato-beta-D-fructofuranose <=> Glycerone-phosphate + Glyceraldehyde3-phosphate  (cytosol)
   Genes: fus:HMPREF0409_01181

6. Triosephosphate Isomerase, EC 5.3.1.1
   Glyceraldehyde3-phosphate <=> Glycerone-phosphate  (cytosol)
   Genes: fnc:HMPREF0946_02011

7. 3-phosphoglyceraldehyde dehydrogenase, EC 1.2.1.12, 1.2.1.59
   Glyceraldehyde3-phosphate + NAD + Phosphate <=> 1,3-Bisphospho-D-glycerate + NADH + H+  (cytosol)
   Genes: fnt:HMPREF0405_00606

8. 3-PGK, EC 2.7.2.3
   3-Phosphoglycerate + ATP <=> ADP + 1,3-Bisphospho-D-glycerate  (cytosol)
   Genes: fnc:HMPREF0946_00631

9. Protein-N(pai)-phosphohistidine:sugar N(pai)-phosphotransferase, EC 2.7.1.69
   Protein N-pros-phosphohistidine + ALPHA-D-GLUCOSE <=> Protein histidine + 6-O-phosphonato-alpha-D-glucopyranose  (cytosol)
   Genes: fnc:HMPREF0946_00388

10. Protein-N(pai)-phosphohistidine:sugar N(pai)-phosphotransferase, EC 2.7.1.69
   Salicin + Protein N-pros-phosphohistidine <=> Salicin-6P + Protein histidine  (cytosol)
   Genes: fnc:HMPREF0946_00388

11. Protein-N(pai)-phosphohistidine:sugar N(pai)-phosphotransferase, EC 2.7.1.69
   Ursin + Protein N-pros-phosphohistidine <=> Arbutin-6P + Protein histidine  (cytosol)
   Genes: fnc:HMPREF0946_00388

12. Phosphoglucomutase, EC 5.4.2.2, 5.4.2.5
   Glucose-1-phosphate <=> D-glucose-6-phosphate  (cytosol)
   Genes: fnc:HMPREF0946_00100 or scou:SCORR_v1c07590

13. Glucose-6-Phosphate Isomerase, EC 5.1.3.15, 5.3.1.9
   D-glucose-6-phosphate <=> beta-D-Glucose 6-phosphate  (cytosol)
   Genes: fnc:HMPREF0946_01935

14. Glucokinase, EC 2.7.1.1, 2.7.1.2
   beta-D-Glucose + ATP <=> beta-D-Glucose 6-phosphate + ADP + H+  (cytosol)
   Genes: bpw:WESB_1395 or myl:C3E77_01360 or fnc:HMPREF0946_00610 or fmo:C4N19_01680

15. Glucose-6-Phosphate Isomerase, EC 5.3.1.9
   beta-D-Glucose 6-phosphate <=> D-fructose-6-phosphate  (cytosol)
   Genes: fnc:HMPREF0946_01935

16. (S)-Lactate:NAD+ oxidoreductase, EC 1.1.1.27
   L-Lactate + NAD <=> NADH + Pyruvate + H+  (cytosol)
   Genes: fnc:HMPREF0946_00615

17. ATP:pyruvate 2-O-phosphotransferase, EC 2.7.1.40
   ADP + Phosphoenolpyruvate + H+ <=> ATP + Pyruvate  (cytosol)
   Genes: fnc:HMPREF0946_02061

18. pyruvate synthase, EC 1.2.7.-, 1.2.7.1
   CoA + Pyruvate + 2 Oxidizedferredoxin <=> CO2 + Acetyl-CoA + H+ + 2 Reducedferredoxin  (cytosol)
   Genes: fnt:HMPREF0405_01951 or fnc:HMPREF0946_00616

19. Aldehyde Dehydrogenase, Putative (Aldh), EC 1.2.1.3, 1.2.1.5
   H2O + NAD + Acetaldehyde <=> NADH + Acetate + 2 H+  (cytosol)
   Genes: fnt:HMPREF0405_01251

20. 2-Phospho-D-glycerate 2,3-phosphomutase, EC 5.4.2.1, 5.4.2.11, 5.4.2.12
   3-Phosphoglycerate <=> 2-Phospho-D-glycerate  (cytosol)
   Genes: fnc:HMPREF0946_00215

21. 14-3-2-protein, EC 4.2.1.11
   2-Phospho-D-glycerate <=> H2O + Phosphoenolpyruvate  (cytosol)
   Genes: fnc:HMPREF0946_02060

22. Gtp:Oxaloacetate Carboxy-Lyase (Adding Gtp;Phosphoenolpyruvate-Forming), EC 4.1.1.32
   Oxaloacetate + GTP <=> CO2 + GDP + Phosphoenolpyruvate  (cytosol)
   Genes: tbm:BK010_04020

23. ATP:oxaloacetate carboxy-lyase (transphosphorylating), EC 4.1.1.49
   ATP + Oxaloacetate <=> ADP + CO2 + Phosphoenolpyruvate  (cytosol)
   Genes: fnt:HMPREF0405_00672

24. Itp:Oxaloacetate Carboxy-Lyase (Adding Itp; Phosphoenolpyruvate-Forming), EC 4.1.1.32
   Oxaloacetate + ITP => CO2 + Phosphoenolpyruvate + IDP  (cytosol)
   Genes: tbm:BK010_04020

25. Aldose 1-epimerase, EC 5.1.3.3
   D-Glucose <=> beta-D-Glucose  (cytosol)
   Genes: fnc:HMPREF0946_01302